Ascorbate and aldarate metabolism in Escherichia coli KTE197
Subsystem of AGORA2 Escherichia coli KTE197, a genome-scale metabolic model of Escherichia coli KTE197, version 2.01. It holds 7 reactions and 13 genes.

reaction | equation | compartment | EC | gene rule | PMID
2-Dehydro-3-deoxy-L-arabinonate hydro-lyase | 2-Dehydro-3-deoxy-L-pentonate => 2,5-Dioxopentanoate + H2O | cytosol | 4.2.1.43 | WP_000708864.1 or WP_000048190.1 or A155_RS08410 or A155_RS08325 | -
L-ascorbate 6-phosphate lactonase | L-ascorbate-6-phosphate + H2O => 3-keto-L-gulonate-6-phosphate + H+ | cytosol | 3.1.1.- | A155_RS19345 | -
galactarate dehydratase | D-Galactarate => 5-Dehydro-4-deoxy-D-glucarate + H2O | cytosol | 4.2.1.42 | (WP_001273753.1 or A155_RS03145) or (A155_RS21335 or WP_001226601.1 or A155_RS08450) | -
5-dehydro-4-deoxyglucarate aldolase | 5-Dehydro-4-deoxy-D-glucarate => 2-Hydroxy-3-oxopropanoate + Pyruvate | cytosol | 4.1.2.20 | A155_RS03155 | -
2-dehydro-3-deoxyglucarate aldolase (EC 4.1.2.20) | 2-Hydroxy-3-oxopropanoate + Pyruvate <=> 2-Dehydro-3-deoxy-D-glucarate | cytosol | 4.1.2.20 | A155_RS03155 | -
glucarate dehydratase | D-glucarate(2-) => 5-Dehydro-4-deoxy-D-glucarate + H2O | cytosol | 4.2.1.40 | WP_000098255.1 or A155_RS04865 | -
D-glucarate hydro-lyase | D-glucarate(2-) => 2-Dehydro-3-deoxy-D-glucarate + H2O | cytosol | 4.2.1.40 | A155_RS04865 or WP_000098255.1 | -

Genes: WP_000708864.1, WP_000048190.1, A155_RS08410, A155_RS08325, A155_RS03155, A155_RS19345, WP_001273753.1, A155_RS03145, A155_RS21335, WP_001226601.1, A155_RS08450, WP_000098255.1, A155_RS04865